One subsystem of Gut microbiome atlas model msp_0305, a genome-scale metabolic model of Roseburia sp. CAG:303 (metagenomic species pangenome msp_0305): 3 reactions.
The model file names no subsystems; reactions are grouped by the subsystem or pathway that their identifiers have in BiGG, VMH, KEGG or MetaCyc, so a group may be only a fragment of its pathway.

- H2O + NADP + 2,4-Diaminopentanoate <=> NADPH + NH3 + H+ + 2-Amino-4-oxopentanoate in the cytosol. D-threo-2,4-diaminopentanoate:NADP+ oxidoreductase(phosphorylating) (EC 1.2.1.12, 1.4.1.12), no gene assigned.
- D-Ornithine + 2-Oxo acid <=> H+ + 2-Oxo-5-aminovalerate + D-Amino acid in the cytosol. D-Ornithine:2-oxoglutarate aminotransferase (EC 2.6.1.21), no gene assigned.
- D-Arginine + 2-Oxo acid <=> H+ + 2-Oxo-5-guanidinopentanoate + D-Amino acid in the cytosol. D-Arginine:2-oxoglutarate aminotransferase (EC 2.6.1.21), no gene assigned.

Subsystem: D-Arginine and D-ornithine metabolism